# Cardiolipin Biosynthesis CL(a-13:0/a-25:0/a-21:0/a-15:0)[rac] (SMP0371401)

Organism: Homo sapiens
Category: Metabolite Pathway / Metabolic

## Description
Cardiolipin (CL) is an important component of the inner mitochondrial membrane where it constitutes about 20% of the total lipid composition. It is essential for the optimal function of numerous enzymes that are involved in mitochondrial energy metabolism (Wikipedia). Cardiolipin biosynthesis occurs mainly in the mitochondria, but there also exists an alternative synthesis route for CDP-diacylglycerol that takes place in the endoplasmic reticulum. This second route may supplement this pathway. All membrane-localized enzymes are coloured dark green in the image. First, dihydroxyacetone phosphate (or glycerone phosphate) from glycolysis is used by the cytosolic enzyme glycerol-3-phosphate dehydrogenase [NAD(+)] to synthesize sn-glycerol 3-phosphate. Second, the mitochondrial outer membrane enzyme glycerol-3-phosphate acyltransferase esterifies an acyl-group to the sn-1 position of sn-glycerol 3-phosphate to form 1-acyl-sn-glycerol 3-phosphate (lysophosphatidic acid or LPA). Third, the enzyme 1-acyl-sn-glycerol-3-phosphate acyltransferase converts LPA into phosphatidic acid (PA or 1,2-diacyl-sn-glycerol 3-phosphate) by esterifying an acyl-group to the sn-2 position of the glycerol backbone. PA is then transferred to the inner mitochondrial membrane to continue cardiolipin synthesis. Fourth, magnesium-dependent phosphatidate cytidylyltransferase catalyzes the conversion of PA into CDP-diacylglycerol. Fifth, CDP-diacylglycerol--glycerol-3-phosphate 3-phosphatidyltransferase synthesizes phosphatidylglycerophosphate (PGP). Sixth, phosphatidylglycerophosphatase and protein-tyrosine phosphatase dephosphorylates PGP to form phosphatidylglycerol (PG). Last, cardiolipin synthase catalyzes the synthesis of cardiolipin by transferring a phosphatidyl group from a second CDP-diacylglycerol to PG. It requires a divalent metal cation cofactor.

## Proteins
Glycerol-3-phosphate dehydrogenase [NAD(+)], cytoplasmic (GPD1, P21695); 1-Acyl-sn-glycerol-3-phosphate acyltransferase epsilon (AGPAT5, Q9NUQ2); Phosphatidate cytidylyltransferase 2 (CDS2, O95674); CDP-diacylglycerol--glycerol-3-phosphate 3-phosphatidyltransferase, mitochondrial (PGS1, Q32NB8); Phosphatidylglycerophosphatase and protein-tyrosine phosphatase 1 (PTPMT1, Q8WUK0); Cardiolipin synthase (CRLS1, Q9UJA2); Glycerol-3-phosphate acyltransferase

## Genes in the diagram
GPAM

## Metabolites
Anteisopentacosanoyl-CoA; Anteisotridecanoyl-CoA; CDP-DG(a-13:0/a-25:0); CDP-DG(a-21:0/a-15:0); Coenzyme A; Cytidine monophosphate; Cytidine triphosphate; Dihydroxyacetone phosphate; Glycerol 3-phosphate; Hydrogen Ion; LysoPA(a-13:0/0:0); NAD; NADH; PA(a-13:0/a-25:0); PG(16:0/16:0); PGP(a-13:0/a-25:0); Phosphate; Pyrophosphate; Water

## Reactions among these elements
1. Dihydroxyacetone phosphate + NADH => Glycerol 3-phosphate + NAD; catalysed by Glycerol-3-phosphate dehydrogenase [NAD(+)], cytoplasmic (GPD1)
2. Anteisotridecanoyl-CoA + Glycerol 3-phosphate => Coenzyme A + LysoPA(a-13:0/0:0); catalysed by Glycerol-3-phosphate acyltransferase (GPAM)
3. LysoPA(a-13:0/0:0) + Anteisopentacosanoyl-CoA => PA(a-13:0/a-25:0) + Coenzyme A; catalysed by 1-Acyl-sn-glycerol-3-phosphate acyltransferase epsilon (AGPAT5)
4. Cytidine triphosphate + PA(a-13:0/a-25:0) => Pyrophosphate + CDP-DG(a-13:0/a-25:0); catalysed by Phosphatidate cytidylyltransferase 2 (CDS2)
5. CDP-DG(a-13:0/a-25:0) + Glycerol 3-phosphate => PGP(a-13:0/a-25:0) + Cytidine monophosphate; catalysed by CDP-diacylglycerol--glycerol-3-phosphate 3-phosphatidyltransferase, mitochondrial (PGS1)

## References
PMID 16678169, PMID 21173190, PMID 22409430, PMID 16460752, PMID 24549054, PMID 7772607, PMID 14702039, PMID 17974005